# Terpenoid backbone biosynthesis - Endosymbiont of Rhynchophorus ferrugineus
KEGG pathway eor00900
Organism: Endosymbiont of Rhynchophorus ferrugineus (Prokaryotes > Bacteria > other Gammaproteobacteria > Nardonella)
Projected from a reference pathway through KEGG orthologs, so not all of it need apply to this organism.
Only part of this genome's gene assignments is listed here.
Class: Metabolism > Metabolism of terpenoids and polyketides

## Reactions
- trans,trans-Farnesyl diphosphate => di-trans,poly-cis-Undecaprenyl diphosphate. trans,trans-Farnesyl diphosphate + 8 Isopentenyl diphosphate <=> di-trans,poly-cis-Undecaprenyl diphosphate + 8 Diphosphate (R06447, EC 2.5.1.31). Catalysed by undecaprenyl diphosphate synthase: uppS (NARRFE1_01150).
